AGORA2 Haemophilus influenzae R2866: Citric acid cycle
Organism: Haemophilus influenzae R2866
14 reactions and 16 genes.
Reactions are grouped by the subsystem they have in other AGORA2 strains.

- Citrate -> Acetate + Oxaloacetate in the cytoplasm. Citrate Lyase (EC 4.1.3.6), encoded by R2866_RS03425 or R2866_RS03430 or R2866_RS03420. Rhea 10763; KEGG R00362; MetaNetX MNXR96731.
- L-malate + NAD+ <-> H+ + NADH + Oxaloacetate in the cytoplasm. Malate Dehydrogenase (EC 1.1.1.299, 1.1.1.37), encoded by 262728.5.684_38.peg. Rhea 21435; KEGG R00342; MetaNetX MNXR101439.
- ATP + Oxaloacetate -> ADP + CO2 + Phosphoenolpyruvate in the cytoplasm. phosphoenolpyruvate carboxykinase (EC 4.1.1.49), no gene assigned.
- FADH2 + Ubiquinone-8 <-> FAD + Ubiquinol-8 in the cytoplasm. succinate dehyrdogenase (EC 1.3.99.1), encoded by R2866_RS07815 and R2866_RS07810. MetaNetX MNXR84240.
- 3-Carboxy-1-hydroxypropyl-ThPP + lipoamide <-> S-Succinyldihydrolipoamide + Thiamine diphosphate in the cytoplasm. 3-Carboxy-1-hydroxypropyl-ThPP:lipoamide (EC 1.2.4.2), encoded by 262728.5.1099_12.peg or 262728.5.1100_11.peg. MetaNetX MNXR79613.
- 2-Oxoglutarate + H+ + Thiamine diphosphate -> 3-Carboxy-1-hydroxypropyl-ThPP + CO2 in the cytoplasm. 2-oxoglutarate dehydrogenase (EC 1.2.4.2), encoded by 262728.5.1099_12.peg or 262728.5.1100_11.peg. MetaNetX MNXR70375.
- Fumarate + Menaquinol 8 -> Menaquinone 8 + Succinate in the cytoplasm. fumarate reductase (EC 1.3.99.1), encoded by 262728.5.297_26.peg or 262728.5.298_24.peg or 262728.5.300_22.peg. MetaNetX MNXR26704.
- FAD + Succinate <-> FADH2 + Fumarate in the cytoplasm. succinate dehydrogenase (EC 1.3.5.2), encoded by (R2866_RS07810 and unknown gene and R2866_RS07815) or R2866_RS07825 or R2866_RS07820. MetaNetX MNXR82874.
- 2-Demethylmenaquinol 8 + Fumarate -> 2-Demethylmenaquinone 8 + Succinate in the cytoplasm. fumarate reductase (EC 1.3.99.1), encoded by 262728.5.297_26.peg or 262728.5.298_24.peg or 262728.5.300_22.peg. MetaNetX MNXR69006.
- Ubiquinone-8 + Succinate -> Fumarate + Ubiquinol-8 in the cytoplasm. succinate dehydrogenase (irreversible) (EC 1.3.5.2), no gene assigned. MetaNetX MNXR69008.
- Fumarate + Ubiquinol-8 -> Ubiquinone-8 + Succinate in the cytoplasm. fumarate reductase (EC 1.3.99.1), no gene assigned.
- ATP + CoA + Succinate <-> ADP + phosphate + Succinyl-CoA in the cytoplasm. succinyl-CoA synthetase (ADP-forming) (EC 6.2.1.5), encoded by 262728.5.670_21.peg or 262728.5.671_20.peg. MetaNetX MNXR4958.
- dihydrolipoamide + Succinyl-CoA -> S-Succinyldihydrolipoamide + CoA in the cytoplasm. succinyl-CoA:enzyme N6-(dihydrolipoyl)lysine S-succinyltransferase, irreversible, encoded by 262728.5.1099_12.peg or 262728.5.1100_11.peg.
- Fumarate + H2O <-> L-malate in the cytoplasm. Fumarase (EC 4.2.1.2), encoded by 262728.5.881_36.peg. Rhea 12463; KEGG R01082; MetaNetX MNXR99705.